SRR9206100.asm1 (Gibbons-Lab/2021_microbiome_course_data): Glyoxylate and dicarboxylate metabolism
Organism: an organism or community that the file does not name
4 reactions and 4 genes.
The model file names no subsystems; reactions are grouped by the subsystem or pathway that their identifiers have in BiGG, VMH, KEGG or MetaCyc, so a group may be only a fragment of its pathway.

reaction | equation | compartment | EC | gene rule | PMID
DDPGA: 2-dehydro-3-deoxy-phosphogluconate aldolase | 4 Hydroxy 2 oxoglutarate <=> Glyoxylate + Pyruvate | cytosol | 4.1.3.16, 4.1.3.42 | k141_137_48 and k141_38_20 | -
GLXO1: Glyoxylate oxidase | Glyoxylate + H2O + NAD+ => 2 H+ + NADH + Oxalate | cytosol | - | k141_101_58 | -
GLYCTO1: Glycolate oxidase | Glycolate + O2 => Glyoxylate + Hydrogen peroxide | cytosol | 1.1.3.15 | - | -
HBCHLR: (3R)-3-Hydroxybutanoyl-CoA hydro-lyase | (R)-3-Hydroxybutyryl-CoA <=> Crotonoyl-CoA + H2O | cytosol | 4.2.1.55 | k141_65_10 | -